Phenylalanine metabolism in Morganella morganii subsp. morganii KT
Subsystem of AGORA 1.03 Morganella morganii subsp. morganii KT, a genome-scale metabolic model of Morganella morganii subsp. morganii KT. It holds 12 reactions and 22 genes.

1. 3-deoxy-D-arabino-heptulosonate 7-phosphate synthetase, EC 2.5.1.54
   D-Erythrose 4-phosphate + H2O + Phosphoenolpyruvate -> 2-Dehydro-3-deoxy-D-arabino-heptonate 7-phosphate + phosphate  (cytosol)
   Genes: (g.24411.CDS.583 or g.24411.CDS.2092 or g.24411.CDS.806) and unknown genes

2. 3-dehydroquinate synthase, EC 4.2.3.4
   2-Dehydro-3-deoxy-D-arabino-heptonate 7-phosphate -> 3-Dehydroquinate + phosphate  (cytosol)
   Genes: g.24411.CDS.2702

3. 3-dehydroquinate dehydratase, irreversible, EC 4.2.1.10
   3-Dehydroquinate -> 3-Dehydroshikimate + H2O  (cytosol)
   Genes: g.24411.CDS.1085

4. shikimate dehydrogenase, EC 1.1.1.25, 1.1.1.282
   3-Dehydroshikimate + H+ + NADPH <-> NADP+ + Shikimate  (cytosol)
   Genes: g.24411.CDS.3539

5. shikimate kinase, EC 2.7.1.71
   ATP + Shikimate -> ADP + H+ + Shikimate 5-phosphate  (cytosol)
   Genes: 1124991.3.peg.2756 or 1124991.3.peg.2787

6. 3-phosphoshikimate 1-carboxyvinyltransferase, EC 2.5.1.19
   Phosphoenolpyruvate + Shikimate 5-phosphate <-> 5-O-(1-Carboxyvinyl)-3-phosphoshikimate + phosphate  (cytosol)
   Genes: 1124991.3.peg.934

7. chorismate synthase, EC 4.2.3.5
   5-O-(1-Carboxyvinyl)-3-phosphoshikimate -> chorismate + phosphate  (cytosol)
   Genes: 1124991.3.peg.415

8. chorismate mutase, EC 5.4.99.5
   chorismate -> Prephenate  (cytosol)
   Genes: 1124991.3.peg.2773 or 1124991.3.peg.2777

9. L-arogenate:2-oxoglutarate aminotransferase
   L-Arogenate + Oxaloacetate <-> L-aspartate(1-) + Prephenate  (cytosol)
   Genes: 1124991.3.peg.193 or 1124991.3.peg.2291 or 1124991.3.peg.2489 or 1124991.3.peg.2616 or 1124991.3.peg.2684 or 1124991.3.peg.3100 or 1124991.3.peg.448 or 1124991.3.peg.886 or 1124991.3.peg.958

10. prephenate dehydratase, EC 4.2.1.51, 4.2.1.91
   H+ + Prephenate -> CO2 + H2O + keto-phenylpyruvate  (cytosol)
   Genes: 1124991.3.peg.2777

11. Phenylalanine Transaminase, EC 2.6.1.1, 2.6.1.5, 2.6.1.57
   2-Oxoglutarate + L-phenylalanine <-> L-glutamate(1-) + keto-phenylpyruvate  (cytosol)
   Genes: 1124991.3.peg.886

12. L-Phenylalanine Carboxy-Lyase, EC 4.1.1.28, 4.1.1.53
   H+ + L-phenylalanine -> CO2 + 2-phenylethanaminium  (cytosol)
   Genes: g.24411.CDS.1022